Fatty acid metabolism - Hippoglossus hippoglossus (Atlantic halibut) (part 1 of 2)
KEGG pathway hhip01212
Organism: Hippoglossus hippoglossus (Atlantic halibut) (Eukaryotes > Animals > Fishes > other Teleostei)
Derived from the reference map by orthology, which does not show that the pathway is active here.
Class: Pathway map

Fatty acid biosynthesis, elongation (module M00083, complete in this genome)
(1) Acetyl-[acyl-carrier protein] + Malonyl-[acyl-carrier protein] => Acetoacetyl-[acp]. Acetyl-[acyl-carrier protein] + Malonyl-[acyl-carrier protein] <=> Acetoacetyl-[acp] + CO2 + Acyl-carrier protein (R04355, EC 2.3.1.179, 2.3.1.85). Catalysed by fatty acid synthase, animal type: fasn (117753191); 3-oxoacyl-[acyl-carrier-protein] synthase II: oxsm (117770393).
(2) Acetoacetyl-[acp] => (3R)-3-Hydroxybutanoyl-[acyl-carrier protein]. (3R)-3-Hydroxybutanoyl-[acyl-carrier protein] + NADP+ <=> Acetoacetyl-[acp] + NADPH + H+ (R04533, EC 2.3.1.85, 1.1.1.-). Catalysed by fatty acid synthase, animal type: fasn; carbonyl reductase 4 / 3-oxoacyl-[acyl-carrier protein] reductase beta subunit: cbr4 (117759870).
(3) (3R)-3-Hydroxybutanoyl-[acyl-carrier protein] => But-2-enoyl-[acyl-carrier protein]. (3R)-3-Hydroxybutanoyl-[acyl-carrier protein] <=> But-2-enoyl-[acyl-carrier protein] + H2O (R04428, EC 2.3.1.85, 4.2.1.-). Catalysed by fatty acid synthase, animal type: fasn; 3-hydroxyacyl-thioester dehydratase, animal type: 117760984.
(4) But-2-enoyl-[acyl-carrier protein] => Butyryl-[acp]. Butyryl-[acp] + NADP+ <=> But-2-enoyl-[acyl-carrier protein] + NADPH + H+ (R04430, EC 2.3.1.85, 1.3.1.-). Catalysed by fatty acid synthase, animal type: fasn; mitochondrial enoyl-[acyl-carrier protein] reductase / trans-2-enoyl-CoA reductase: mecr (117776536).
(5) Butyryl-[acp] + Malonyl-[acyl-carrier protein] => 3-Oxohexanoyl-[acp]. Butyryl-[acp] + Malonyl-[acyl-carrier protein] <=> 3-Oxohexanoyl-[acp] + CO2 + Acyl-carrier protein (R04952, EC 2.3.1.179, 2.3.1.85). Catalysed by fatty acid synthase, animal type: fasn; 3-oxoacyl-[acyl-carrier-protein] synthase II: oxsm.
(6) 3-Oxohexanoyl-[acp] => (3R)-3-Hydroxyhexanoyl-[acyl-carrier protein]. (3R)-3-Hydroxyhexanoyl-[acyl-carrier protein] + NADP+ <=> 3-Oxohexanoyl-[acp] + NADPH + H+ (R04953, EC 2.3.1.85, 1.1.1.-). Catalysed by fatty acid synthase, animal type: fasn; carbonyl reductase 4 / 3-oxoacyl-[acyl-carrier protein] reductase beta subunit: cbr4.
(7) (3R)-3-Hydroxyhexanoyl-[acyl-carrier protein] => trans-Hex-2-enoyl-[acp]. (3R)-3-Hydroxyhexanoyl-[acyl-carrier protein] <=> trans-Hex-2-enoyl-[acp] + H2O (R04954, EC 2.3.1.85, 4.2.1.-). Catalysed by fatty acid synthase, animal type: fasn; 3-hydroxyacyl-thioester dehydratase, animal type: 117760984.
(8) trans-Hex-2-enoyl-[acp] => Hexanoyl-[acp]. Hexanoyl-[acp] + NADP+ <=> trans-Hex-2-enoyl-[acp] + NADPH + H+ (R04956, EC 2.3.1.85, 1.3.1.-). Catalysed by fatty acid synthase, animal type: fasn; mitochondrial enoyl-[acyl-carrier protein] reductase / trans-2-enoyl-CoA reductase: mecr.
(9) Hexanoyl-[acp] + Malonyl-[acyl-carrier protein] => 3-Oxooctanoyl-[acp]. Hexanoyl-[acp] + Malonyl-[acyl-carrier protein] <=> 3-Oxooctanoyl-[acp] + CO2 + Acyl-carrier protein (R04957, EC 2.3.1.179, 2.3.1.85). Catalysed by fatty acid synthase, animal type: fasn; 3-oxoacyl-[acyl-carrier-protein] synthase II: oxsm.
(10) 3-Oxooctanoyl-[acp] => (3R)-3-Hydroxyoctanoyl-[acyl-carrier protein]. (3R)-3-Hydroxyoctanoyl-[acyl-carrier protein] + NADP+ <=> 3-Oxooctanoyl-[acp] + NADPH + H+ (R04536, EC 2.3.1.85, 1.1.1.-). Catalysed by fatty acid synthase, animal type: fasn; carbonyl reductase 4 / 3-oxoacyl-[acyl-carrier protein] reductase beta subunit: cbr4.
(11) (3R)-3-Hydroxyoctanoyl-[acyl-carrier protein] => trans-Oct-2-enoyl-[acp]. (3R)-3-Hydroxyoctanoyl-[acyl-carrier protein] <=> trans-Oct-2-enoyl-[acp] + H2O (R04537, EC 2.3.1.85, 4.2.1.-). Catalysed by fatty acid synthase, animal type: fasn; 3-hydroxyacyl-thioester dehydratase, animal type: 117760984.
(12) trans-Oct-2-enoyl-[acp] => Octanoyl-[acp]. Octanoyl-[acp] + NADP+ <=> trans-Oct-2-enoyl-[acp] + NADPH + H+ (R04959, EC 2.3.1.85, 1.3.1.-). Catalysed by fatty acid synthase, animal type: fasn; mitochondrial enoyl-[acyl-carrier protein] reductase / trans-2-enoyl-CoA reductase: mecr.
(13) Octanoyl-[acp] + Malonyl-[acyl-carrier protein] => 3-Oxodecanoyl-[acp]. Octanoyl-[acp] + Malonyl-[acyl-carrier protein] <=> 3-Oxodecanoyl-[acp] + CO2 + Acyl-carrier protein (R04960, EC 2.3.1.179, 2.3.1.85). Catalysed by fatty acid synthase, animal type: fasn; 3-oxoacyl-[acyl-carrier-protein] synthase II: oxsm.
(14) 3-Oxodecanoyl-[acp] => (3R)-3-Hydroxydecanoyl-[acyl-carrier protein]. (3R)-3-Hydroxydecanoyl-[acyl-carrier protein] + NADP+ <=> 3-Oxodecanoyl-[acp] + NADPH (R04534, EC 2.3.1.85, 1.1.1.-). Catalysed by fatty acid synthase, animal type: fasn; carbonyl reductase 4 / 3-oxoacyl-[acyl-carrier protein] reductase beta subunit: cbr4.
(15) (3R)-3-Hydroxydecanoyl-[acyl-carrier protein] => trans-Dec-2-enoyl-[acp]. (3R)-3-Hydroxydecanoyl-[acyl-carrier protein] <=> trans-Dec-2-enoyl-[acp] + H2O (R04535, EC 2.3.1.85, 4.2.1.-). Catalysed by fatty acid synthase, animal type: fasn; 3-hydroxyacyl-thioester dehydratase, animal type: 117760984.
(16) trans-Dec-2-enoyl-[acp] => Decanoyl-[acp]. Decanoyl-[acp] + NADP+ <=> trans-Dec-2-enoyl-[acp] + NADPH + H+ (R04962, EC 2.3.1.85, 1.3.1.-). Catalysed by fatty acid synthase, animal type: fasn; mitochondrial enoyl-[acyl-carrier protein] reductase / trans-2-enoyl-CoA reductase: mecr.
(17) Decanoyl-[acp] + Malonyl-[acyl-carrier protein] => 3-Oxododecanoyl-[acp]. Decanoyl-[acp] + Malonyl-[acyl-carrier protein] <=> 3-Oxododecanoyl-[acp] + CO2 + Acyl-carrier protein (R04963, EC 2.3.1.179, 2.3.1.85). Catalysed by fatty acid synthase, animal type: fasn; 3-oxoacyl-[acyl-carrier-protein] synthase II: oxsm.
(18) 3-Oxododecanoyl-[acp] => (3R)-3-Hydroxydodecanoyl-[acyl-carrier protein]. (3R)-3-Hydroxydodecanoyl-[acyl-carrier protein] + NADP+ <=> 3-Oxododecanoyl-[acp] + NADPH + H+ (R04964, EC 2.3.1.85, 1.1.1.-). Catalysed by fatty acid synthase, animal type: fasn; carbonyl reductase 4 / 3-oxoacyl-[acyl-carrier protein] reductase beta subunit: cbr4.
(19) (3R)-3-Hydroxydodecanoyl-[acyl-carrier protein] => trans-Dodec-2-enoyl-[acp]. (3R)-3-Hydroxydodecanoyl-[acyl-carrier protein] <=> trans-Dodec-2-enoyl-[acp] + H2O (R04965, EC 2.3.1.85, 4.2.1.-). Catalysed by fatty acid synthase, animal type: fasn; 3-hydroxyacyl-thioester dehydratase, animal type: 117760984.
(20) trans-Dodec-2-enoyl-[acp] => Dodecanoyl-[acyl-carrier protein]. Dodecanoyl-[acyl-carrier protein] + NADP+ <=> trans-Dodec-2-enoyl-[acp] + NADPH + H+ (R04725, EC 2.3.1.85, 1.3.1.-). Catalysed by fatty acid synthase, animal type: fasn; mitochondrial enoyl-[acyl-carrier protein] reductase / trans-2-enoyl-CoA reductase: mecr.
(21) Dodecanoyl-[acyl-carrier protein] + Malonyl-[acyl-carrier protein] => 3-Oxotetradecanoyl-[acp]. Dodecanoyl-[acyl-carrier protein] + Malonyl-[acyl-carrier protein] <=> 3-Oxotetradecanoyl-[acp] + CO2 + Acyl-carrier protein (R04726, EC 2.3.1.179, 2.3.1.85). Catalysed by fatty acid synthase, animal type: fasn; 3-oxoacyl-[acyl-carrier-protein] synthase II: oxsm.
(22) 3-Oxotetradecanoyl-[acp] => (3R)-3-Hydroxytetradecanoyl-[acyl-carrier protein]. (3R)-3-Hydroxytetradecanoyl-[acyl-carrier protein] + NADP+ <=> 3-Oxotetradecanoyl-[acp] + NADPH + H+ (R04566, EC 2.3.1.85, 1.1.1.-). Catalysed by fatty acid synthase, animal type: fasn; carbonyl reductase 4 / 3-oxoacyl-[acyl-carrier protein] reductase beta subunit: cbr4.
(23) (3R)-3-Hydroxytetradecanoyl-[acyl-carrier protein] => trans-Tetradec-2-enoyl-[acp]. (3R)-3-Hydroxytetradecanoyl-[acyl-carrier protein] <=> trans-Tetradec-2-enoyl-[acp] + H2O (R04568, EC 2.3.1.85, 4.2.1.-). Catalysed by fatty acid synthase, animal type: fasn; 3-hydroxyacyl-thioester dehydratase, animal type: 117760984.
(24) trans-Tetradec-2-enoyl-[acp] => Tetradecanoyl-[acp]. Tetradecanoyl-[acp] + NADP+ <=> trans-Tetradec-2-enoyl-[acp] + NADPH + H+ (R04967, EC 2.3.1.85, 1.3.1.-). Catalysed by fatty acid synthase, animal type: fasn; mitochondrial enoyl-[acyl-carrier protein] reductase / trans-2-enoyl-CoA reductase: mecr.
(25) Tetradecanoyl-[acp] + Malonyl-[acyl-carrier protein] => 3-Oxohexadecanoyl-[acp]. Tetradecanoyl-[acp] + Malonyl-[acyl-carrier protein] <=> 3-Oxohexadecanoyl-[acp] + CO2 + Acyl-carrier protein (R04968, EC 2.3.1.179, 2.3.1.85). Catalysed by fatty acid synthase, animal type: fasn; 3-oxoacyl-[acyl-carrier-protein] synthase II: oxsm.
(26) 3-Oxohexadecanoyl-[acp] => (3R)-3-Hydroxypalmitoyl-[acyl-carrier protein]. (3R)-3-Hydroxypalmitoyl-[acyl-carrier protein] + NADP+ <=> 3-Oxohexadecanoyl-[acp] + NADPH + H+ (R04543, EC 2.3.1.85, 1.1.1.-). Catalysed by fatty acid synthase, animal type: fasn; carbonyl reductase 4 / 3-oxoacyl-[acyl-carrier protein] reductase beta subunit: cbr4.
(27) (3R)-3-Hydroxypalmitoyl-[acyl-carrier protein] => trans-Hexadec-2-enoyl-[acp]. (3R)-3-Hydroxypalmitoyl-[acyl-carrier protein] <=> trans-Hexadec-2-enoyl-[acp] + H2O (R04544, EC 2.3.1.85, 4.2.1.-). Catalysed by fatty acid synthase, animal type: fasn; 3-hydroxyacyl-thioester dehydratase, animal type: 117760984.
(28) trans-Hexadec-2-enoyl-[acp] => Hexadecanoyl-[acp]. Hexadecanoyl-[acp] + NADP+ <=> trans-Hexadec-2-enoyl-[acp] + NADPH + H+ (R04970, EC 2.3.1.85, 1.3.1.-). Catalysed by fatty acid synthase, animal type: fasn; mitochondrial enoyl-[acyl-carrier protein] reductase / trans-2-enoyl-CoA reductase: mecr.

beta-Oxidation (module M00087, complete in this genome)
(1) Palmitoyl-CoA => trans-Hexadec-2-enoyl-CoA. Palmitoyl-CoA + FAD <=> trans-Hexadec-2-enoyl-CoA + FADH2 (R01279, EC 1.3.3.6, 1.3.8.7, 1.3.8.8, 1.3.8.9). Catalysed by acyl-CoA oxidase: acox3 (117752100), acox1 (117752235); acyl-CoA dehydrogenase: acadm (117778814); long-chain-acyl-CoA dehydrogenase: acadl (117777854); very long chain acyl-CoA dehydrogenase: acadvl (117752053).
(2) trans-Hexadec-2-enoyl-CoA <=> (S)-3-Hydroxyhexadecanoyl-CoA. (S)-3-Hydroxyhexadecanoyl-CoA <=> trans-Hexadec-2-enoyl-CoA + H2O (R04738, EC 4.2.1.17). Catalysed by enoyl-CoA hydratase: echs1 (117775955); enoyl-CoA hydratase / 3-hydroxyacyl-CoA dehydrogenase / 3,2-trans-enoyl-CoA isomerase: ehhadh (117755359); enoyl-CoA hydratase / long-chain 3-hydroxyacyl-CoA dehydrogenase: hadhab (117756355).
(3) (S)-3-Hydroxyhexadecanoyl-CoA <=> 3-Oxopalmitoyl-CoA. (S)-3-Hydroxyhexadecanoyl-CoA + NAD+ <=> 3-Oxopalmitoyl-CoA + NADH + H+ (R04737, EC 1.1.1.211, 1.1.1.35). Catalysed by 3-hydroxyacyl-CoA dehydrogenase: hadh (117768789); enoyl-CoA hydratase / 3-hydroxyacyl-CoA dehydrogenase / 3,2-trans-enoyl-CoA isomerase: ehhadh; enoyl-CoA hydratase / long-chain 3-hydroxyacyl-CoA dehydrogenase: hadhab.
(4) 3-Oxopalmitoyl-CoA <=> Tetradecanoyl-CoA + Acetyl-CoA. Tetradecanoyl-CoA + Acetyl-CoA <=> CoA + 3-Oxopalmitoyl-CoA (R03991, EC 2.3.1.16). Catalysed by acetyl-CoA acyltransferase 2: acaa2 (117768157); acetyl-CoA acyltransferase: hadhb (117758687); acetyl-CoA acyltransferase 1: acaa1 (117764182).
(5) Tetradecanoyl-CoA => trans-Tetradec-2-enoyl-CoA. Tetradecanoyl-CoA + FAD <=> trans-Tetradec-2-enoyl-CoA + FADH2 (R03990, EC 1.3.3.6, 1.3.8.7, 1.3.8.8, 1.3.8.9). Catalysed by acyl-CoA oxidase: acox3, acox1; acyl-CoA dehydrogenase: acadm; long-chain-acyl-CoA dehydrogenase: acadl; very long chain acyl-CoA dehydrogenase: acadvl.
(6) trans-Tetradec-2-enoyl-CoA <=> (S)-3-Hydroxytetradecanoyl-CoA. (S)-3-Hydroxytetradecanoyl-CoA <=> trans-Tetradec-2-enoyl-CoA + H2O (R04740, EC 4.2.1.17). Catalysed by enoyl-CoA hydratase: echs1; enoyl-CoA hydratase / 3-hydroxyacyl-CoA dehydrogenase / 3,2-trans-enoyl-CoA isomerase: ehhadh; enoyl-CoA hydratase / long-chain 3-hydroxyacyl-CoA dehydrogenase: hadhab.
(7) (S)-3-Hydroxytetradecanoyl-CoA <=> 3-Oxotetradecanoyl-CoA. (S)-3-Hydroxytetradecanoyl-CoA + NAD+ <=> 3-Oxotetradecanoyl-CoA + NADH (R04739, EC 1.1.1.211, 1.1.1.35). Catalysed by 3-hydroxyacyl-CoA dehydrogenase: hadh; enoyl-CoA hydratase / 3-hydroxyacyl-CoA dehydrogenase / 3,2-trans-enoyl-CoA isomerase: ehhadh; enoyl-CoA hydratase / long-chain 3-hydroxyacyl-CoA dehydrogenase: hadhab.
(8) 3-Oxotetradecanoyl-CoA <=> Lauroyl-CoA + Acetyl-CoA. Lauroyl-CoA + Acetyl-CoA <=> CoA + 3-Oxotetradecanoyl-CoA (R03858, EC 2.3.1.16). Catalysed by acetyl-CoA acyltransferase 2: acaa2; acetyl-CoA acyltransferase: hadhb; acetyl-CoA acyltransferase 1: acaa1.
(9) Lauroyl-CoA => 2-trans-Dodecenoyl-CoA. Lauroyl-CoA + FAD <=> 2-trans-Dodecenoyl-CoA + FADH2 (R03857, EC 1.3.3.6, 1.3.8.7, 1.3.8.8). Catalysed by acyl-CoA oxidase: acox3, acox1; acyl-CoA dehydrogenase: acadm; long-chain-acyl-CoA dehydrogenase: acadl.
(10) 2-trans-Dodecenoyl-CoA <=> (S)-3-Hydroxydodecanoyl-CoA. (S)-3-Hydroxydodecanoyl-CoA <=> 2-trans-Dodecenoyl-CoA + H2O (R04170, EC 4.2.1.17). Catalysed by enoyl-CoA hydratase: echs1; enoyl-CoA hydratase / 3-hydroxyacyl-CoA dehydrogenase / 3,2-trans-enoyl-CoA isomerase: ehhadh; enoyl-CoA hydratase / long-chain 3-hydroxyacyl-CoA dehydrogenase: hadhab.
(11) (S)-3-Hydroxydodecanoyl-CoA <=> 3-Oxododecanoyl-CoA. (S)-3-Hydroxydodecanoyl-CoA + NAD+ <=> 3-Oxododecanoyl-CoA + NADH + H+ (R04741, EC 1.1.1.211, 1.1.1.35). Catalysed by 3-hydroxyacyl-CoA dehydrogenase: hadh; enoyl-CoA hydratase / 3-hydroxyacyl-CoA dehydrogenase / 3,2-trans-enoyl-CoA isomerase: ehhadh; enoyl-CoA hydratase / long-chain 3-hydroxyacyl-CoA dehydrogenase: hadhab.
(12) 3-Oxododecanoyl-CoA <=> Decanoyl-CoA + Acetyl-CoA. Decanoyl-CoA + Acetyl-CoA <=> CoA + 3-Oxododecanoyl-CoA (R04742, EC 2.3.1.16). Catalysed by acetyl-CoA acyltransferase 2: acaa2; acetyl-CoA acyltransferase: hadhb; acetyl-CoA acyltransferase 1: acaa1.
(13) Decanoyl-CoA => trans-Dec-2-enoyl-CoA. Decanoyl-CoA + FAD <=> trans-Dec-2-enoyl-CoA + FADH2 (R04754, EC 1.3.3.6, 1.3.8.7, 1.3.8.8). Catalysed by acyl-CoA oxidase: acox3, acox1; acyl-CoA dehydrogenase: acadm; long-chain-acyl-CoA dehydrogenase: acadl.
(14) trans-Dec-2-enoyl-CoA <=> (S)-Hydroxydecanoyl-CoA. (S)-Hydroxydecanoyl-CoA <=> trans-Dec-2-enoyl-CoA + H2O (R04744, EC 4.2.1.17). Catalysed by enoyl-CoA hydratase: echs1; enoyl-CoA hydratase / 3-hydroxyacyl-CoA dehydrogenase / 3,2-trans-enoyl-CoA isomerase: ehhadh; enoyl-CoA hydratase / long-chain 3-hydroxyacyl-CoA dehydrogenase: hadhab.
(15) (S)-Hydroxydecanoyl-CoA <=> 3-Oxodecanoyl-CoA. (S)-Hydroxydecanoyl-CoA + NAD+ <=> 3-Oxodecanoyl-CoA + NADH + H+ (R04743, EC 1.1.1.211, 1.1.1.35). Catalysed by 3-hydroxyacyl-CoA dehydrogenase: hadh; enoyl-CoA hydratase / 3-hydroxyacyl-CoA dehydrogenase / 3,2-trans-enoyl-CoA isomerase: ehhadh; enoyl-CoA hydratase / long-chain 3-hydroxyacyl-CoA dehydrogenase: hadhab.
(16) 3-Oxodecanoyl-CoA <=> Octanoyl-CoA + Acetyl-CoA. Octanoyl-CoA + Acetyl-CoA <=> CoA + 3-Oxodecanoyl-CoA (R03778, EC 2.3.1.16). Catalysed by acetyl-CoA acyltransferase 2: acaa2; acetyl-CoA acyltransferase: hadhb; acetyl-CoA acyltransferase 1: acaa1.
(17) Octanoyl-CoA => trans-Oct-2-enoyl-CoA. Octanoyl-CoA + FAD <=> trans-Oct-2-enoyl-CoA + FADH2 (R03777, EC 1.3.3.6, 1.3.8.7, 1.3.8.8). Catalysed by acyl-CoA oxidase: acox3, acox1; acyl-CoA dehydrogenase: acadm; long-chain-acyl-CoA dehydrogenase: acadl.
(18) trans-Oct-2-enoyl-CoA <=> (S)-3-Hydroxyoctanoyl-CoA. (S)-3-Hydroxyoctanoyl-CoA <=> trans-Oct-2-enoyl-CoA + H2O (R04746, EC 4.2.1.17). Catalysed by enoyl-CoA hydratase: echs1; enoyl-CoA hydratase / 3-hydroxyacyl-CoA dehydrogenase / 3,2-trans-enoyl-CoA isomerase: ehhadh; enoyl-CoA hydratase / long-chain 3-hydroxyacyl-CoA dehydrogenase: hadhab.
(19) (S)-3-Hydroxyoctanoyl-CoA <=> 3-Oxooctanoyl-CoA. (S)-3-Hydroxyoctanoyl-CoA + NAD+ <=> 3-Oxooctanoyl-CoA + NADH + H+ (R04745, EC 1.1.1.211, 1.1.1.35). Catalysed by 3-hydroxyacyl-CoA dehydrogenase: hadh; enoyl-CoA hydratase / 3-hydroxyacyl-CoA dehydrogenase / 3,2-trans-enoyl-CoA isomerase: ehhadh; enoyl-CoA hydratase / long-chain 3-hydroxyacyl-CoA dehydrogenase: hadhab.
(20) 3-Oxooctanoyl-CoA <=> Hexanoyl-CoA + Acetyl-CoA. Hexanoyl-CoA + Acetyl-CoA <=> CoA + 3-Oxooctanoyl-CoA (R04747, EC 2.3.1.16). Catalysed by acetyl-CoA acyltransferase 2: acaa2; acetyl-CoA acyltransferase: hadhb; acetyl-CoA acyltransferase 1: acaa1.
(21) Hexanoyl-CoA => trans-Hex-2-enoyl-CoA. Hexanoyl-CoA + FAD <=> trans-Hex-2-enoyl-CoA + FADH2 (R04751, EC 1.3.3.6, 1.3.8.1, 1.3.8.5, 1.3.8.7, 1.3.8.8). Catalysed by acyl-CoA oxidase: acox3, acox1; butyryl-CoA dehydrogenase: acads (117771921); acyl-CoA dehydrogenase: acadm; long-chain-acyl-CoA dehydrogenase: acadl; short-chain 2-methylacyl-CoA dehydrogenase: acadsb (117753123).
(22) trans-Hex-2-enoyl-CoA <=> (S)-Hydroxyhexanoyl-CoA. (S)-Hydroxyhexanoyl-CoA <=> trans-Hex-2-enoyl-CoA + H2O (R04749, EC 4.2.1.17). Catalysed by enoyl-CoA hydratase: echs1; enoyl-CoA hydratase / 3-hydroxyacyl-CoA dehydrogenase / 3,2-trans-enoyl-CoA isomerase: ehhadh; enoyl-CoA hydratase / long-chain 3-hydroxyacyl-CoA dehydrogenase: hadhab.
(23) (S)-Hydroxyhexanoyl-CoA <=> 3-Oxohexanoyl-CoA. (S)-Hydroxyhexanoyl-CoA + NAD+ <=> 3-Oxohexanoyl-CoA + NADH + H+ (R04748, EC 1.1.1.211, 1.1.1.35). Catalysed by 3-hydroxyacyl-CoA dehydrogenase: hadh; enoyl-CoA hydratase / 3-hydroxyacyl-CoA dehydrogenase / 3,2-trans-enoyl-CoA isomerase: ehhadh; enoyl-CoA hydratase / long-chain 3-hydroxyacyl-CoA dehydrogenase: hadhab.
